MLST in Paraburkholderia xenovorans LB400
Subsystem of Burkholderia xenovorans LB400 SEED model (ModelSEED/ProjectNotebooks), a genome-scale metabolic model of Paraburkholderia xenovorans LB400. It holds 6 reactions and 24 genes.

- Acetyl-CoA + Butyryl-CoA ⇌ CoA + 3-Oxohexanoyl-CoA in the cytosol. Acetyl-CoA:acetyl-CoA C-acetyltransferase (EC 2.3.1.9), encoded by (peg.2351) or (peg.2358) or (peg.2423) or (peg.3152) or (peg.3359) or (peg.4098) or (peg.4327) or (peg.6140) or (peg.6796) or (peg.7148) or (peg.7377) or (peg.8124) or (peg.8132) or (peg.8148) or (peg.8430) or (peg.854).
- Phosphate + Acetyl-CoA + H+ ⇌ CoA + Acetylphosphate in the cytosol. Acetyl-CoA:orthophosphate acetyltransferase (EC 2.3.1.8), encoded by (peg.4544) or (peg.6815) or (peg.8382).
- ATP + dGMP ⇌ ADP + dGDP in the cytosol. ATP:(d)GMP phosphotransferase (EC 2.7.4.8), encoded by (peg.3162) or (peg.4963).
- ATP + GMP ⇌ ADP + GDP in the cytosol. ATP:(d)GMP phosphotransferase (EC 2.7.4.8), encoded by (peg.3162) or (peg.4963).
- Glyceraldehyde3-phosphate ⇌ Glycerone-phosphate in the cytosol. D-Glyceraldehyde-3-phosphate ketol-isomerase (EC 5.3.1.1), encoded by peg.45.
- ATP + CO2 + NH3 ⇌ ADP + H+ + Carbamoylphosphate in the cytosol. ATP:carbamate phosphotransferase (EC 2.7.2.2), encoded by (peg.6210) or (peg.8288).